# Xylene degradation - Sphingopyxis sp. YF1
KEGG pathway spyf00622
Organism: Sphingopyxis sp. YF1 (Prokaryotes > Bacteria > Alphaproteobacteria > Sphingopyxis)
Genes are placed on KEGG's reference pathway by orthology. The organism may not use every step.
Class: Metabolism > Xenobiotics biodegradation and metabolism

[Reactions]
  4-Methylbenzyl alcohol => p-Tolualdehyde. 4-Methylbenzyl alcohol + NAD+ <=> p-Tolualdehyde + NADH + H+ (R05282, EC 1.1.1.90). Catalysed by aryl-alcohol dehydrogenase: EAO27_16870.
  2-Methylbenzyl alcohol => 2-Methylbenzaldehyde. 2-Methylbenzyl alcohol + NAD+ <=> 2-Methylbenzaldehyde + NADH + H+ (R05348, EC 1.1.1.90). Catalysed by aryl-alcohol dehydrogenase: EAO27_16870.
  3-Methylbenzyl alcohol => 3-Methylbenzaldehyde. 3-Methylbenzyl alcohol + NAD+ <=> 3-Methylbenzaldehyde + NADH + H+ (R05347, EC 1.1.1.90). Catalysed by aryl-alcohol dehydrogenase: EAO27_16870.
  2-Hydroxy-2,4-pentadienoate => 4-Hydroxy-2-oxopentanoate. 2-Hydroxy-2,4-pentadienoate + H2O <=> 4-Hydroxy-2-oxopentanoate (R02601, EC 4.2.1.80). Catalysed by 2-keto-4-pentenoate hydratase: EAO27_20000.
  2-Hydroxy-5-methyl-cis,cis-muconate <=> 2-Oxo-5-methyl-cis-muconate (R05389, EC 5.3.2.6). Catalysed by 4-oxalocrotonate tautomerase: EAO27_00615, EAO27_18370.
